TCA cycle in endosymbiont of unidentified scaly snail isolate Monju
Subsystem of EMBL GEMs endosymbiont of unidentified scaly snail isolate Monju, a genome-scale metabolic model of endosymbiont of unidentified scaly snail isolate Monju. It holds 3 reactions and 3 genes.
The model file names no subsystems; reactions are grouped by the subsystem or pathway that their identifiers have in BiGG, VMH, KEGG or MetaCyc, so a group may be only a fragment of its pathway.

- ATP + Bicarbonate + Pyruvate → ADP + H+ + Oxaloacetate + Phosphate in the cytosol. Pyruvate carboxylase (EC 6.4.1.1), encoded by WP_043107993.1.
- NAD+ + Dihydrolipoamide → H+ + NADH + Lipoamide in the cytosol. Pyruvate dehydrogenase (dihydrolipoamide dehydrogenase) reversible (EC 1.8.1.4), encoded by WP_043109469.1.
- 2-Oxoglutarate + H+ + Lipoamide ⇌ CO2 + S Succinyldihydrolipoamide in the cytosol. Oxoglutarate dehydrogenase (lipoamide) (EC 1.2.4.2), encoded by WP_043107255.1.

Genes: WP_043107255.1, WP_043107993.1, WP_043109469.1